# Cardiolipin Biosynthesis CL(14:0/22:5(7Z,10Z,13Z,16Z,19Z)/18:4(6Z,9Z,12Z,15Z)/14:0) (SMP0221220)

Organism: Homo sapiens
Category: Metabolite Pathway / Metabolic

## Summary
Cardiolipin (CL) is an important component of the inner mitochondrial membrane where it constitutes about 20% of the total lipid composition. It is essential for the optimal function of numerous enzymes that are involved in mitochondrial energy metabolism (Wikipedia). Cardiolipin biosynthesis occurs mainly in the mitochondria, but there also exists an alternative synthesis route for CDP-diacylglycerol that takes place in the endoplasmic reticulum. This second route may supplement this pathway. All membrane-localized enzymes are coloured dark green in the image. First, dihydroxyacetone phosphate (or glycerone phosphate) from glycolysis is used by the cytosolic enzyme glycerol-3-phosphate dehydrogenase [NAD(+)] to synthesize sn-glycerol 3-phosphate. Second, the mitochondrial outer membrane enzyme glycerol-3-phosphate acyltransferase esterifies an acyl-group to the sn-1 position of sn-glycerol 3-phosphate to form 1-acyl-sn-glycerol 3-phosphate (lysophosphatidic acid or LPA). Third, the enzyme 1-acyl-sn-glycerol-3-phosphate acyltransferase converts LPA into phosphatidic acid (PA or 1,2-diacyl-sn-glycerol 3-phosphate) by esterifying an acyl-group to the sn-2 position of the glycerol backbone. PA is then transferred to the inner mitochondrial membrane to continue cardiolipin synthesis. Fourth, magnesium-dependent phosphatidate cytidylyltransferase catalyzes the conversion of PA into CDP-diacylglycerol. Fifth, CDP-diacylglycerol--glycerol-3-phosphate 3-phosphatidyltransferase synthesizes phosphatidylglycerophosphate (PGP). Sixth, phosphatidylglycerophosphatase and protein-tyrosine phosphatase dephosphorylates PGP to form phosphatidylglycerol (PG). Last, cardiolipin synthase catalyzes the synthesis of cardiolipin by transferring a phosphatidyl group from a second CDP-diacylglycerol to PG. It requires a divalent metal cation cofactor.

## Reactions among these elements
1. Dihydroxyacetone phosphate + NADH => Glycerol 3-phosphate + NAD; enzyme: Glycerol-3-phosphate dehydrogenase [NAD(+)], cytoplasmic (GPD1)
2. CDP-DG(14:0/18:1(9Z)) + Glycerol 3-phosphate => PGP(14:0/18:1(9Z)) + Cytidine monophosphate; enzyme: CDP-diacylglycerol--glycerol-3-phosphate 3-phosphatidyltransferase, mitochondrial
3. Tetradecanoyl-CoA  + Glycerol 3-phosphate => Coenzyme A + LysoPA(14:0/0:0); enzyme: Glycerol-3-phosphate acyltransferase (GPAM), glycerol-3-phosphate acyltransferase
4. LysoPA(14:0/0:0) + Oleoyl-CoA => Coenzyme A + PA(14:0/18:1(9Z)); enzyme: 1-Acyl-sn-glycerol-3-phosphate acyltransferase epsilon

## Proteins
Glycerol-3-phosphate dehydrogenase [NAD(+)], cytoplasmic (GPD1, P21695); 1-Acyl-sn-glycerol-3-phosphate acyltransferase epsilon (AGPAT5, Q9NUQ2); Phosphatidate cytidylyltransferase 2 (CDS2, O95674); CDP-diacylglycerol--glycerol-3-phosphate 3-phosphatidyltransferase, mitochondrial (PGS1, Q32NB8); Phosphatidylglycerophosphatase and protein-tyrosine phosphatase 1 (PTPMT1, Q8WUK0); Cardiolipin synthase (CRLS1, Q9UJA2); Glycerol-3-phosphate acyltransferase

## Genes in the diagram
GPAM

## Metabolites
CDP-DG(14:0/18:1(9Z)); Coenzyme A; Cytidine monophosphate; Cytidine triphosphate; Dihydroxyacetone phosphate; Glycerol 3-phosphate; Hydrogen Ion; LysoPA(14:0/0:0); NAD; NADH; Oleoyl-CoA; PA(14:0/18:1(9Z)); PG(16:0/16:0); PGP(14:0/18:1(9Z)); Phosphate; Pyrophosphate; Tetradecanoyl-CoA ; Water

## References
PMID 16678169, PMID 21173190, PMID 22409430, PMID 18238778, PMID 16460752, PMID 24549054, PMID 7772607, PMID 14702039, PMID 17974005